One subsystem of YL45 (AGStecher/OMM12-Resource), a genome-scale metabolic model of Turicimonas muris: 7 reactions and 4 genes.

reaction | equation | compartment | EC | gene rule | PMID
hydrogen-carbonate:L-glutamine amido-ligase (ADP-forming, carbamate-phosphorylating) | H2O + 2 ATP + L-Glutamine + H2CO3 → Phosphate + 2 H+ + 2 ADP + L-Glutamate + Carbamoylphosphate | cytosol | 6.3.5.5, 2.7.2.9 | QQQ97327_1 and QQQ97329_1 | -
Carbamoyl-phosphate:L-aspartate carbamoyltransferase | Carbamoylphosphate + L-Aspartate ⇌ Phosphate + H+ + N-Carbamoyl-L-aspartate | cytosol | 2.1.3.2 | - | -
(S)-Dihydroorotate amidohydrolase | H2O + S-Dihydroorotate ⇌ H+ + N-Carbamoyl-L-aspartate | cytosol | 3.5.2.3 | - | -
Orotidine-5'-phosphate:diphosphate phospho-alpha-D-ribosyl-transferase | PRPP + Orotate → PPi + H+ + Orotidylic acid | cytosol | 2.4.2.10 | QQQ97843_1 | -
orotidine-5'-phosphate carboxy-lyase (UMP-forming) | H+ + Orotidylic acid → CO2 + UMP | cytosol | 4.1.1.23 | QQQ95927_1 | -
rxn07456 | NH3 + 2 ATP + H2CO3 → Phosphate + 2 H+ + 2 ADP + Carbamoylphosphate | cytosol | 6.3.5.5, 2.7.2.9 | QQQ97327_1 and QQQ97329_1 | -
5-fluorouridine monophosphate:diphosphate phospho-alpha-D-ribosyl-transferase | PRPP + 5-FU → PPi + 5-Fluorouridine monophosphate | cytosol | 2.4.2.10 | QQQ97843_1 | -

Genes: QQQ97327_1, QQQ97329_1, QQQ95927_1, QQQ97843_1

Subsystem: UMP biosynthesis III